Pathway: Biosynthesis of secondary metabolites - Methanopyrus kandleri (part 1 of 2)
KEGG pathway mka01110
Organism: Methanopyrus kandleri (Prokaryotes > Archaea > Methanobacteriota > Methanopyrus)
The steps and any description are KEGG's general ones. This genome's genes are matched to them by orthology.
Class: Pathway map

## Valine/isoleucine biosynthesis, pyruvate => valine / 2-oxobutanoate => isoleucine (module M00019, complete in this genome)
(1) Pyruvate <=> (S)-2-Acetolactate. (S)-2-Acetolactate + CO2 <=> 2 Pyruvate (R00226, EC 2.2.1.6). Catalysed by acetolactate synthase I/II/III large subunit: ilvB_2 (MK0531), MK1236; acetolactate synthase I/III small subunit: ilvH (MK0545).
(2) (S)-2-Acetolactate <=> 3-Hydroxy-3-methyl-2-oxobutanoic acid (R05071, EC 1.1.1.86). Catalysed by ketol-acid reductoisomerase: ilvC (MK0832).
(3) 3-Hydroxy-3-methyl-2-oxobutanoic acid <=> (R)-2,3-Dihydroxy-3-methylbutanoate. (R)-2,3-Dihydroxy-3-methylbutanoate + NADP+ <=> 3-Hydroxy-3-methyl-2-oxobutanoic acid + NADPH + H+ (R04440, EC 1.1.1.86). Catalysed by ketol-acid reductoisomerase: ilvC.
Alternative to steps 2-3: (S)-2-Acetolactate => (R)-2,3-Dihydroxy-3-methylbutanoate. (R)-2,3-Dihydroxy-3-methylbutanoate + NADP+ <=> (S)-2-Acetolactate + NADPH + H+ (R04439, EC 1.1.1.86). Catalysed by ketol-acid reductoisomerase: ilvC.
(4) (R)-2,3-Dihydroxy-3-methylbutanoate <=> 3-Methyl-2-oxobutanoic acid. (R)-2,3-Dihydroxy-3-methylbutanoate <=> 3-Methyl-2-oxobutanoic acid + H2O (R04441, EC 4.2.1.9). Catalysed by dihydroxy-acid dehydratase: ilvD (MK1197).
(5) 3-Methyl-2-oxobutanoic acid <=> L-Valine. L-Valine + 2-Oxoglutarate <=> 3-Methyl-2-oxobutanoic acid + L-Glutamate (R01214, EC 2.6.1.42). Catalysed by branched-chain amino acid aminotransferase: ilvE (MK1627).
(6) New starting compound: 2-Oxobutanoate <=> (S)-2-Aceto-2-hydroxybutanoate. Pyruvate + 2-Oxobutanoate <=> (S)-2-Aceto-2-hydroxybutanoate + CO2 (R08648, EC 2.2.1.6). Catalysed by acetolactate synthase I/II/III large subunit: ilvB_2, MK1236; acetolactate synthase I/III small subunit: ilvH.
(7) (S)-2-Aceto-2-hydroxybutanoate <=> (R)-3-Hydroxy-3-methyl-2-oxopentanoate (R05069, EC 1.1.1.86). Catalysed by ketol-acid reductoisomerase: ilvC.
(8) (R)-3-Hydroxy-3-methyl-2-oxopentanoate <=> (R)-2,3-Dihydroxy-3-methylpentanoate. (R)-2,3-Dihydroxy-3-methylpentanoate + NADP+ <=> (R)-3-Hydroxy-3-methyl-2-oxopentanoate + NADPH + H+ (R05068, EC 1.1.1.86). Catalysed by ketol-acid reductoisomerase: ilvC.
(9) (R)-2,3-Dihydroxy-3-methylpentanoate <=> (S)-3-Methyl-2-oxopentanoic acid. (R)-2,3-Dihydroxy-3-methylpentanoate <=> (S)-3-Methyl-2-oxopentanoic acid + H2O (R05070, EC 4.2.1.9). Catalysed by dihydroxy-acid dehydratase: ilvD.
(10) (S)-3-Methyl-2-oxopentanoic acid <=> L-Isoleucine. L-Isoleucine + 2-Oxoglutarate <=> (S)-3-Methyl-2-oxopentanoic acid + L-Glutamate (R02199, EC 2.6.1.42). Catalysed by branched-chain amino acid aminotransferase: ilvE.

## C5 isoprenoid biosynthesis, mevalonate pathway, archaea (module M00849, complete in this genome)
(1) Acetyl-CoA <=> Acetoacetyl-CoA. 2 Acetyl-CoA <=> CoA + Acetoacetyl-CoA (R00238, EC 2.3.1.9). Catalysed by acetyl-CoA C-acetyltransferase: MK1378.
(2) Acetoacetyl-CoA + Acetyl-CoA <=> (S)-3-Hydroxy-3-methylglutaryl-CoA. (S)-3-Hydroxy-3-methylglutaryl-CoA + CoA <=> Acetyl-CoA + H2O + Acetoacetyl-CoA (R01978, EC 2.3.3.10). Catalysed by hydroxymethylglutaryl-CoA synthase: pksG (MK1379).
(3) (S)-3-Hydroxy-3-methylglutaryl-CoA <=> (R)-Mevalonate. (R)-Mevalonate + CoA + 2 NADP+ <=> (S)-3-Hydroxy-3-methylglutaryl-CoA + 2 NADPH + 2 H+ (R02082, EC 1.1.1.34). Catalysed by hydroxymethylglutaryl-CoA reductase (NADPH): hmg1 (MK0355).
(4) (R)-Mevalonate <=> (R)-5-Phosphomevalonate. ATP + (R)-Mevalonate <=> ADP + (R)-5-Phosphomevalonate (R02245, EC 2.7.1.36). Catalysed by mevalonate kinase: erg12 (MK0993).
(5) (R)-5-Phosphomevalonate <=> trans-Anhydromevalonate 5-phosphate. (R)-5-Phosphomevalonate <=> trans-Anhydromevalonate 5-phosphate + H2O (R12894, EC 4.2.1.182). Catalysed by phosphomecalonate degydratase small subunit: MK1486; phosphomecalonate degydratase large subunit: MK1639.
(6) trans-Anhydromevalonate 5-phosphate <=> Isopentenyl phosphate. trans-Anhydromevalonate 5-phosphate <=> Isopentenyl phosphate + CO2 (R12895, EC 4.1.1.126). Catalysed by flavin prenyltransferase: ubiX (MK1465); anhydromevalonate phosphate decarboxylase: ubiD (MK0234).
(7) From the product of step 3: (R)-Mevalonate <=> (R)-Mevalonate 3-phosphate. Reaction R10779. No gene is listed for this step.
(8) (R)-Mevalonate 3-phosphate <=> (R)-Mevalonate 3,5-bisphosphate. Reaction R10780. No gene is listed for this step.
(9) (R)-Mevalonate 3,5-bisphosphate <=> Isopentenyl phosphate. Reaction R10781. No gene is listed for this step.
(10) Isopentenyl phosphate <=> Isopentenyl diphosphate. ATP + Isopentenyl phosphate <=> ADP + Isopentenyl diphosphate (R10093, EC 2.7.4.26). Catalysed by isopentenyl phosphate kinase: MK0777.
(11) Isopentenyl diphosphate <=> Dimethylallyl diphosphate (R01123, EC 5.3.3.2). Catalysed by isopentenyl-diphosphate Delta-isomerase: lldD (MK0776).

## Tryptophan biosynthesis, chorismate => tryptophan (module M00023, complete in this genome)
(1) Chorismate <=> Anthranilate. Chorismate + Ammonia <=> Anthranilate + Pyruvate + H2O (R00985, EC 4.1.3.27). Catalysed by anthranilate synthase component I: trpE (MK0437); anthranilate synthase component II: pabA (MK0436). Alternatively: Chorismate + L-Glutamine <=> Anthranilate + Pyruvate + L-Glutamate (R00986, EC 4.1.3.27). Catalysed by anthranilate synthase component I: trpE; anthranilate synthase component II: pabA.
(2) Anthranilate <=> N-(5-Phospho-D-ribosyl)anthranilate. N-(5-Phospho-D-ribosyl)anthranilate + Diphosphate <=> Anthranilate + 5-Phospho-alpha-D-ribose 1-diphosphate (R01073, EC 2.4.2.18). Catalysed by anthranilate phosphoribosyltransferase: trpD (MK0678).
(3) N-(5-Phospho-D-ribosyl)anthranilate <=> 1-(2-Carboxyphenylamino)-1-deoxy-D-ribulose 5-phosphate (R03509, EC 5.3.1.24). Catalysed by phosphoribosylanthranilate isomerase: trpF (MK0508).
(4) 1-(2-Carboxyphenylamino)-1-deoxy-D-ribulose 5-phosphate <=> Indoleglycerol phosphate. 1-(2-Carboxyphenylamino)-1-deoxy-D-ribulose 5-phosphate <=> Indoleglycerol phosphate + CO2 + H2O (R03508, EC 4.1.1.48). Catalysed by indole-3-glycerol phosphate synthase: trpC (MK1391).
(5) Indoleglycerol phosphate <=> L-Tryptophan. L-Serine + Indoleglycerol phosphate <=> L-Tryptophan + D-Glyceraldehyde 3-phosphate + H2O (R02722, EC 4.2.1.20). Catalysed by tryptophan synthase alpha chain: trpA (MK0403); tryptophan synthase beta chain: trpB (MK0784).

## Threonine biosynthesis, aspartate => homoserine => threonine (module M00018, complete in this genome)
(1) L-Aspartate <=> 4-Phospho-L-aspartate. ATP + L-Aspartate <=> ADP + 4-Phospho-L-aspartate (R00480, EC 2.7.2.4). Catalysed by aspartate kinase: lysC (MK0109).
(2) 4-Phospho-L-aspartate <=> L-Aspartate 4-semialdehyde. L-Aspartate 4-semialdehyde + Orthophosphate + NADP+ <=> 4-Phospho-L-aspartate + NADPH + H+ (R02291, EC 1.2.1.11). Catalysed by aspartate-semialdehyde dehydrogenase: asd (MK1389).
(3) L-Aspartate 4-semialdehyde <=> L-Homoserine. L-Homoserine + NAD+ <=> L-Aspartate 4-semialdehyde + NADH + H+ (R01773, EC 1.1.1.3). Catalysed by homoserine dehydrogenase: thrA (MK1554). Alternatively: L-Homoserine + NADP+ <=> L-Aspartate 4-semialdehyde + NADPH + H+ (R01775, EC 1.1.1.3). Catalysed by homoserine dehydrogenase: thrA.
(4) L-Homoserine <=> O-Phospho-L-homoserine. ATP + L-Homoserine <=> ADP + O-Phospho-L-homoserine (R01771, EC 2.7.1.39). Catalysed by homoserine kinase: thrB (MK0333).
(5) O-Phospho-L-homoserine <=> L-Threonine. O-Phospho-L-homoserine + H2O <=> L-Threonine + Orthophosphate (R01466, EC 4.2.3.1). Catalysed by threonine synthase: thrC (MK0974).

## Leucine biosynthesis, 2-oxoisovalerate => 2-oxoisocaproate (module M00432, complete in this genome)
(1) 3-Methyl-2-oxobutanoic acid + Acetyl-CoA <=> alpha-Isopropylmalate. alpha-Isopropylmalate + CoA <=> Acetyl-CoA + 3-Methyl-2-oxobutanoic acid + H2O (R01213, EC 2.3.3.13). Catalysed by 2-isopropylmalate synthase: MK0391.
(2) alpha-Isopropylmalate <=> (2R,3S)-3-Isopropylmalate. alpha-Isopropylmalate <=> 2-Isopropylmaleate + H2O (R03968, EC 4.2.1.33). Catalysed by 3-isopropylmalate/(R)-2-methylmalate dehydratase large subunit: leuC_1 (MK1440); 3-isopropylmalate/(R)-2-methylmalate dehydratase small subunit: leuD_1 (MK0781). Then: (2R,3S)-3-Isopropylmalate <=> 2-Isopropylmaleate + H2O (R04001, EC 4.2.1.33). Catalysed by 3-isopropylmalate/(R)-2-methylmalate dehydratase large subunit: leuC_1; 3-isopropylmalate/(R)-2-methylmalate dehydratase small subunit: leuD_1.
(3) (2R,3S)-3-Isopropylmalate => 4-Methyl-2-oxopentanoate. (2R,3S)-3-Isopropylmalate + NAD+ <=> (2S)-2-Isopropyl-3-oxosuccinate + NADH + H+ (R04426, EC 1.1.1.85). Catalysed by 3-isopropylmalate dehydrogenase: leuB_1 (MK0782). Then: 4-Methyl-2-oxopentanoate + CO2 <=> (2S)-2-Isopropyl-3-oxosuccinate (R01652). Non-enzymatic.

## C10-C20 isoprenoid biosynthesis, bacteria (module M00364, complete in this genome)
(1) Dimethylallyl diphosphate + Isopentenyl diphosphate <=> Geranyl diphosphate. Dimethylallyl diphosphate + Isopentenyl diphosphate <=> Diphosphate + Geranyl diphosphate (R01658, EC 2.5.1.1). Catalysed by geranylgeranyl diphosphate synthase, type I: ispA (MK0774).
(2) Geranyl diphosphate + Isopentenyl diphosphate <=> trans,trans-Farnesyl diphosphate. Geranyl diphosphate + Isopentenyl diphosphate <=> Diphosphate + trans,trans-Farnesyl diphosphate (R02003, EC 2.5.1.10). Catalysed by geranylgeranyl diphosphate synthase, type I: ispA.
(3) trans,trans-Farnesyl diphosphate + Isopentenyl diphosphate <=> Geranylgeranyl diphosphate. trans,trans-Farnesyl diphosphate + Isopentenyl diphosphate <=> Diphosphate + Geranylgeranyl diphosphate (R02061, EC 2.5.1.29). Catalysed by geranylgeranyl diphosphate synthase, type I: ispA.

## Histidine biosynthesis, PRPP => histidine (module M00026, partly present)
(1) 5-Phospho-alpha-D-ribose 1-diphosphate <=> 1-(5-Phospho-D-ribosyl)-ATP. 1-(5-Phospho-D-ribosyl)-ATP + Diphosphate <=> ATP + 5-Phospho-alpha-D-ribose 1-diphosphate (R01071, EC 2.4.2.17). Catalysed by ATP phosphoribosyltransferase: hisG (MK0365).
(2) 1-(5-Phospho-D-ribosyl)-ATP <=> Phosphoribosyl-AMP. 1-(5-Phospho-D-ribosyl)-ATP + H2O <=> Phosphoribosyl-AMP + Diphosphate (R04035, EC 3.6.1.31). Catalysed by phosphoribosyl-ATP pyrophosphohydrolase: hisI_1 (MK0500).
(3) Phosphoribosyl-AMP <=> 5-(5-Phospho-D-ribosylaminoformimino)-1-(5-phosphoribosyl)-imidazole-4-carboxamide. Phosphoribosyl-AMP + H2O <=> 5-(5-Phospho-D-ribosylaminoformimino)-1-(5-phosphoribosyl)-imidazole-4-carboxamide (R04037, EC 3.5.4.19). Catalysed by phosphoribosyl-AMP cyclohydrolase: hisI_2 (MK1537).
(4) 5-(5-Phospho-D-ribosylaminoformimino)-1-(5-phosphoribosyl)-imidazole-4-carboxamide <=> N-(5'-Phospho-D-1'-ribulosylformimino)-5-amino-1-(5''-phospho-D-ribosyl)-4-imidazolecarboxamide (R04640, EC 5.3.1.16). Catalysed by phosphoribosylformimino-5-aminoimidazole carboxamide ribotide isomerase: hisA (MK0364).
(5) N-(5'-Phospho-D-1'-ribulosylformimino)-5-amino-1-(5''-phospho-D-ribosyl)-4-imidazolecarboxamide <=> D-erythro-1-(Imidazol-4-yl)glycerol 3-phosphate. N-(5'-Phospho-D-1'-ribulosylformimino)-5-amino-1-(5''-phospho-D-ribosyl)-4-imidazolecarboxamide + L-Glutamine <=> D-erythro-1-(Imidazol-4-yl)glycerol 3-phosphate + 1-(5'-Phosphoribosyl)-5-amino-4-imidazolecarboxamide + L-Glutamate (R04558, EC 4.3.2.10). Catalysed by imidazole glycerol-phosphate synthase subunit HisF: hisF (MK0173); imidazole glycerol-phosphate synthase subunit HisH: hisH (MK1510).
(6) D-erythro-1-(Imidazol-4-yl)glycerol 3-phosphate <=> 3-(Imidazol-4-yl)-2-oxopropyl phosphate. D-erythro-1-(Imidazol-4-yl)glycerol 3-phosphate <=> 3-(Imidazol-4-yl)-2-oxopropyl phosphate + H2O (R03457, EC 4.2.1.19). Catalysed by imidazoleglycerol-phosphate dehydratase: hisB (MK0855).
(7) 3-(Imidazol-4-yl)-2-oxopropyl phosphate <=> L-Histidinol phosphate. L-Histidinol phosphate + 2-Oxoglutarate <=> 3-(Imidazol-4-yl)-2-oxopropyl phosphate + L-Glutamate (R03243, EC 2.6.1.9). Catalysed by histidinol-phosphate aminotransferase: hisC (MK1426).
(8) L-Histidinol phosphate <=> L-Histidinol. Reaction R03013. No gene is listed for this step.
(9) L-Histidinol <=> L-Histidinal. L-Histidinol + NAD+ <=> L-Histidinal + NADH + H+ (R03012, EC 1.1.1.23). Catalysed by histidinol dehydrogenase: hisD (MK0711).
(10) L-Histidinal <=> L-Histidine. L-Histidinal + H2O + NAD+ <=> L-Histidine + NADH + H+ (R01163, EC 1.1.1.23). Catalysed by histidinol dehydrogenase: hisD.

## Lysine biosynthesis, DAP aminotransferase pathway, aspartate => lysine (module M00527, partly present)
(1) L-Aspartate <=> 4-Phospho-L-aspartate. Reaction R00480 (lysC), as in step 1 of module M00018.
(2) 4-Phospho-L-aspartate <=> L-Aspartate 4-semialdehyde. Reaction R02291 (asd), as in step 2 of module M00018.
(3) L-Aspartate 4-semialdehyde <=> (2S,4S)-4-Hydroxy-2,3,4,5-tetrahydrodipicolinate. L-Aspartate 4-semialdehyde + Pyruvate <=> (2S,4S)-4-Hydroxy-2,3,4,5-tetrahydrodipicolinate + H2O (R10147, EC 4.3.3.7). Catalysed by 4-hydroxy-tetrahydrodipicolinate synthase: dapA (MK1607).
(4) (2S,4S)-4-Hydroxy-2,3,4,5-tetrahydrodipicolinate <=> 2,3,4,5-Tetrahydrodipicolinate. 2,3,4,5-Tetrahydrodipicolinate + NAD+ + H2O <=> (2S,4S)-4-Hydroxy-2,3,4,5-tetrahydrodipicolinate + NADH + H+ (R04198, EC 1.17.1.8). Catalysed by 4-hydroxy-tetrahydrodipicolinate reductase: dapB (MK1422). Alternatively: 2,3,4,5-Tetrahydrodipicolinate + NADP+ + H2O <=> (2S,4S)-4-Hydroxy-2,3,4,5-tetrahydrodipicolinate + NADPH + H+ (R04199, EC 1.17.1.8). Catalysed by 4-hydroxy-tetrahydrodipicolinate reductase: dapB.
(5) 2,3,4,5-Tetrahydrodipicolinate <=> LL-2,6-Diaminoheptanedioate. Reaction R07613. No gene is listed for this step.
(6) LL-2,6-Diaminoheptanedioate <=> meso-2,6-Diaminoheptanedioate (R02735, EC 5.1.1.7). Catalysed by diaminopimelate epimerase: dapF (MK0434).
(7) meso-2,6-Diaminoheptanedioate <=> L-Lysine. meso-2,6-Diaminoheptanedioate <=> L-Lysine + CO2 (R00451, EC 4.1.1.20). Catalysed by diaminopimelate decarboxylase: lysA (MK0483).

## Siroheme biosynthesis, glutamyl-tRNA => siroheme (module M00846, partly present)
(1) L-Glutamyl-tRNA(Glu) <=> (S)-4-Amino-5-oxopentanoate. L-Glutamyl-tRNA(Glu) + NADPH + H+ <=> (S)-4-Amino-5-oxopentanoate + tRNA(Glu) + NADP+ (R04109, EC 1.2.1.70). Catalysed by glutamyl-tRNA reductase: hemA (MK0200).
(2) (S)-4-Amino-5-oxopentanoate <=> 5-Aminolevulinate. 5-Aminolevulinate <=> (S)-4-Amino-5-oxopentanoate (R02272, EC 5.4.3.8). Catalysed by glutamate-1-semialdehyde 2,1-aminomutase: hemL (MK0280).
(3) 5-Aminolevulinate <=> Porphobilinogen. 2 5-Aminolevulinate <=> Porphobilinogen + 2 H2O (R00036, EC 4.2.1.24). Catalysed by porphobilinogen synthase: hemB (MK0198).
(4) Porphobilinogen <=> Hydroxymethylbilane. 4 Porphobilinogen + H2O <=> Hydroxymethylbilane + 4 Ammonia (R00084, EC 2.5.1.61). Catalysed by hydroxymethylbilane synthase: hemC (MK0746).
(5) Hydroxymethylbilane <=> Uroporphyrinogen III. Hydroxymethylbilane <=> Uroporphyrinogen III + H2O (R03165, EC 4.2.1.75). Catalysed by uroporphyrinogen-III synthase: hemD (MK1550).
(6) Uroporphyrinogen III <=> Precorrin 2. 2 S-Adenosyl-L-methionine + Uroporphyrinogen III <=> 2 S-Adenosyl-L-homocysteine + Precorrin 2 (R03194, EC 2.1.1.107). Catalysed by uroporphyrin-III C-methyltransferase: cysG_2 (MK1548).
(7) Precorrin 2 <=> Sirohydrochlorin. Precorrin 2 + NAD+ <=> Sirohydrochlorin + NADH + H+ (R03947, EC 1.3.1.76). Catalysed by precorrin-2 dehydrogenase: cysG_1 (MK1495).
(8) Sirohydrochlorin <=> Siroheme. Reaction R02864. No gene is listed for this step.

## Shikimate pathway, phosphoenolpyruvate + erythrose-4P => chorismate (module M00022, partly present)
(1) Phosphoenolpyruvate + D-Erythrose 4-phosphate <=> 2-Dehydro-3-deoxy-D-arabino-heptonate 7-phosphate. Reaction R01826. No gene is listed for this step.
(2) 2-Dehydro-3-deoxy-D-arabino-heptonate 7-phosphate <=> 3-Dehydroquinate. Reaction R03083. No gene is listed for this step.
(3) 3-Dehydroquinate <=> 3-Dehydroshikimate. 3-Dehydroquinate <=> 3-Dehydroshikimate + H2O (R03084, EC 4.2.1.10). Catalysed by 3-dehydroquinate dehydratase I: aroD (MK0429).
(4) 3-Dehydroshikimate <=> Shikimate. Shikimate + NADP+ <=> 3-Dehydroshikimate + NADPH + H+ (R02413, EC 1.1.1.25). Catalysed by shikimate dehydrogenase: aroE (MK0117).
(5) Shikimate <=> Shikimate 3-phosphate. ATP + Shikimate <=> ADP + Shikimate 3-phosphate (R02412, EC 2.7.1.71). Catalysed by shikimate kinase: MK1610.
(6) Shikimate 3-phosphate <=> 5-O-(1-Carboxyvinyl)-3-phosphoshikimate. Phosphoenolpyruvate + Shikimate 3-phosphate <=> Orthophosphate + 5-O-(1-Carboxyvinyl)-3-phosphoshikimate (R03460, EC 2.5.1.19). Catalysed by 3-phosphoshikimate 1-carboxyvinyltransferase: aroA (MK0628).
(7) 5-O-(1-Carboxyvinyl)-3-phosphoshikimate <=> Chorismate. 5-O-(1-Carboxyvinyl)-3-phosphoshikimate <=> Chorismate + Orthophosphate (R01714, EC 4.2.3.5). Catalysed by chorismate synthase: aroC (MK0631).

## Ornithine-ammonia cycle (module M00978, partly present)
(1) Ammonia <=> L-Glutamine. ATP + L-Glutamate + Ammonia <=> ADP + Orthophosphate + L-Glutamine (R00253, EC 6.3.1.2). Catalysed by glutamine synthetase: glnA (MK0338).
(2) L-Glutamine <=> Carbamoyl phosphate. 2 ATP + L-Glutamine + HCO3- + H2O <=> 2 ADP + Orthophosphate + L-Glutamate + Carbamoyl phosphate (R00575, EC 6.3.5.5). Catalysed by carbamoyl-phosphate synthase large subunit: carB_2 (MK0911), carB_3 (MK1666); carbamoyl-phosphate synthase small subunit: carA (MK0491).
(3) Carbamoyl phosphate <=> L-Citrulline. Carbamoyl phosphate + L-Ornithine <=> Orthophosphate + L-Citrulline (R01398, EC 2.1.3.3). Catalysed by ornithine carbamoyltransferase: argF (MK1070).
(4) L-Citrulline <=> N-(L-Arginino)succinate. ATP + L-Citrulline + L-Aspartate <=> AMP + Diphosphate + N-(L-Arginino)succinate (R01954, EC 6.3.4.5). Catalysed by argininosuccinate synthase: argG (MK0942).
(5) N-(L-Arginino)succinate <=> L-Arginine. N-(L-Arginino)succinate <=> Fumarate + L-Arginine (R01086, EC 4.3.2.1). Catalysed by argininosuccinate lyase: argH (MK0622).
(6) L-Arginine <=> CO2 + Ammonia. Reaction R13308. No gene is listed for this step.

## Phenylalanine biosynthesis, chorismate => phenylpyruvate => phenylalanine (module M00024, partly present)
(1) Chorismate <=> Prephenate (R01715, EC 5.4.99.5). Catalysed by chorismate mutase: pheA (MK1609).
(2) Prephenate <=> Phenylpyruvate. Prephenate <=> Phenylpyruvate + H2O + CO2 (R01373, EC 4.2.1.51). Catalysed by prephenate dehydratase: tyrA_1 (MK0079).
(3) Phenylpyruvate <=> L-Phenylalanine. L-Phenylalanine + 2-Oxoglutarate <=> Phenylpyruvate + L-Glutamate (R00694, EC 2.6.1.9). Catalysed by histidinol-phosphate aminotransferase: hisC.

## Further reactions
L-Glutamate <=> L-Glutamyl-tRNA(Glu). tRNA(Glu) + L-Glutamate + ATP <=> L-Glutamyl-tRNA(Glu) + Diphosphate + AMP (R05578, EC 6.1.1.17). Catalysed by glutamyl-tRNA synthetase: glnS (MK0757).
2-Phosphoglycolate <=> Glycolate. 2-Phosphoglycolate + H2O <=> Glycolate + Orthophosphate (R01334, EC 3.1.3.18). Catalysed by phosphoglycolate phosphatase: MK0203.
Glycine <=> L-Serine. 5,10-Methylenetetrahydrofolate + Glycine + H2O <=> Tetrahydrofolate + L-Serine (R00945, EC 2.1.2.1). Catalysed by glycine hydroxymethyltransferase: glyA (MK0122).
Glycine <=> Ammonia. Glycine + Tetrahydrofolate + NAD+ <=> 5,10-Methylenetetrahydrofolate + Ammonia + CO2 + NADH + H+ (R01221, EC 1.4.1.27). Catalysed by dihydrolipoyl dehydrogenase: lpd (MK0849).
D-Ribulose 5-phosphate <=> L-3,4-Dihydroxybutan-2-one 4-phosphate. D-Ribulose 5-phosphate <=> L-3,4-Dihydroxybutan-2-one 4-phosphate + Formate (R07281, EC 4.1.99.12). Catalysed by 3,4-dihydroxy 2-butanone 4-phosphate synthase: ribB (MK1397).
5-Amino-6-(1-D-ribitylamino)uracil + L-3,4-Dihydroxybutan-2-one 4-phosphate <=> 6,7-Dimethyl-8-(D-ribityl)lumazine. 5-Amino-6-(1-D-ribitylamino)uracil + L-3,4-Dihydroxybutan-2-one 4-phosphate <=> 6,7-Dimethyl-8-(D-ribityl)lumazine + 2 H2O + Orthophosphate (R04457, EC 2.5.1.78). Catalysed by 6,7-dimethyl-8-ribityllumazine synthase: ribH (MK0281).
6,7-Dimethyl-8-(D-ribityl)lumazine <=> Riboflavin. 2 6,7-Dimethyl-8-(D-ribityl)lumazine <=> Riboflavin + 5-Amino-6-(1-D-ribitylamino)uracil (R00066, EC 2.5.1.9). Catalysed by riboflavin synthase: MK0361.
FMN <=> FAD. ATP + FMN <=> Diphosphate + FAD (R00161, EC 2.7.7.2). Catalysed by FAD synthetase: tagD (MK0578).
4-Hydroxy-3-polyprenylbenzoate <=> 2-Polyprenylphenol. 2-Polyprenylphenol + CO2 <=> 4-Hydroxy-3-polyprenylbenzoate (R04985, EC 4.1.1.98). Catalysed by flavin prenyltransferase: ubiX.
D-Mannose 6-phosphate <=> D-Mannose 1-phosphate (R01818, EC 5.4.2.8). Catalysed by phosphomannomutase / phosphoglucomutase: cpsG_2 (MK0920).
D-Mannose 1-phosphate <=> GDP-mannose. GTP + D-Mannose 1-phosphate <=> Diphosphate + GDP-mannose (R00885, EC 2.7.7.13). Catalysed by mannose-1-phosphate guanylyltransferase: MK0917.
Indoleglycerol phosphate <=> Indole. Indoleglycerol phosphate <=> Indole + D-Glyceraldehyde 3-phosphate (R02340, EC 4.2.1.20). Catalysed by tryptophan synthase alpha chain: trpA; tryptophan synthase beta chain: trpB.
